Path2Models BMID000000141033: Chloroalkane and chloroalkene degradation
Organism: Pyrococcus horikoshii (strain ATCC 700860 / DSM 12428 / JCM 9974 / NBRC 100139 / OT-3)
4 reactions and 4 genes.
The model assigns no subsystems; reactions are grouped by the KEGG pathway of their KEGG reaction, so a group may be only a fragment of its pathway. Arrows are two-way because the pipeline did not curate directions.

1. trans-3-Chloro-2-propene-1-ol:NAD+ oxidoreductase, EC 1.1.1.1
   H(+) + NADH(2-) + trans-3-Chloroallyl aldehyde <-> 3-chloroprop-2-en-1-ol + NAD(+)  (intracellular)
   Genes: PH_RS03490 [PH0743]

2. cis-3-chloro-2-propene-1-ol:NAD+ oxidoreductase, EC 1.1.1.1
   H(+) + NADH(2-) + cis-3-Chloroallyl aldehyde <-> cis-3-chloroprop-2-en-1-ol + NAD(+)  (intracellular)
   Genes: PH_RS03490 [PH0743]

3. R09157, EC 3.8.1.-
   2 H2O + trichloroacetate <-> 4 H(+) + oxalate(2-) + 3 Cl(-)  (intracellular)
   Genes: PH_RS07155 [PH1515]

4. Chloroacetic acid halidohydrolase, EC 3.8.1.10, 3.8.1.2, 3.8.1.3, 3.8.1.9
   H(+) + glycolate + Cl(-) <-> chloroacetate + H2O  (intracellular)
   Genes: PH_RS02155 [PH0459] or MetaCyc_GJWR_654_MONOMER